Pathway: Metabolic pathways - Saccharopolyspora sp. ASAGF58 (part 2 of 10)
KEGG pathway sacg01100
Organism: Saccharopolyspora sp. ASAGF58 (Prokaryotes > Bacteria > Actinomycetota > Saccharopolyspora)
Derived from the reference map by orthology, which does not show that the pathway is active here.

Riboflavin biosynthesis, plants and bacteria, GTP => riboflavin/FMN/FAD (module M00125, complete in this genome)
Step 5: New starting compound: D-Ribulose 5-phosphate <=> L-3,4-Dihydroxybutan-2-one 4-phosphate. D-Ribulose 5-phosphate <=> L-3,4-Dihydroxybutan-2-one 4-phosphate + Formate (R07281, EC 4.1.99.12). Catalysed by 3,4-dihydroxy 2-butanone 4-phosphate synthase: FDZ84_35765; 3,4-dihydroxy 2-butanone 4-phosphate synthase / GTP cyclohydrolase II: FDZ84_35765, FDZ84_02490, FDZ84_28075.
Step 6: 5-Amino-6-(1-D-ribitylamino)uracil + L-3,4-Dihydroxybutan-2-one 4-phosphate <=> 6,7-Dimethyl-8-(D-ribityl)lumazine. 5-Amino-6-(1-D-ribitylamino)uracil + L-3,4-Dihydroxybutan-2-one 4-phosphate <=> 6,7-Dimethyl-8-(D-ribityl)lumazine + 2 H2O + Orthophosphate (R04457, EC 2.5.1.78). Catalysed by 6,7-dimethyl-8-ribityllumazine synthase: FDZ84_02485.
Step 7: 6,7-Dimethyl-8-(D-ribityl)lumazine <=> Riboflavin. 2 6,7-Dimethyl-8-(D-ribityl)lumazine <=> Riboflavin + 5-Amino-6-(1-D-ribitylamino)uracil (R00066, EC 2.5.1.9). Catalysed by riboflavin synthase: FDZ84_02495.
Step 8: Riboflavin <=> FMN. ATP + Riboflavin <=> ADP + FMN (R00549, EC 2.7.1.26). Catalysed by riboflavin kinase / FMN adenylyltransferase: FDZ84_04585.
Step 9: FMN <=> FAD. ATP + FMN <=> Diphosphate + FAD (R00161, EC 2.7.7.2). Catalysed by riboflavin kinase / FMN adenylyltransferase: FDZ84_04585.

Gluconeogenesis, oxaloacetate => fructose-6P (module M00003, complete in this genome)
Step 1: Oxaloacetate <=> Phosphoenolpyruvate. GTP + Oxaloacetate <=> GDP + Phosphoenolpyruvate + CO2 (R00431, EC 4.1.1.32). Catalysed by phosphoenolpyruvate carboxykinase (GTP): FDZ84_11400, FDZ84_22090. Alternatively: ITP + Oxaloacetate <=> IDP + Phosphoenolpyruvate + CO2 (R00726, EC 4.1.1.32). Catalysed by phosphoenolpyruvate carboxykinase (GTP): FDZ84_11400, FDZ84_22090.
Step 2: Phosphoenolpyruvate <=> 2-Phospho-D-glycerate. Reaction R00658 (FDZ84_15770), as in step 9 of module M00001.
Step 3: 2-Phospho-D-glycerate <=> 3-Phospho-D-glycerate. Reaction R01518 (FDZ84_09650, FDZ84_36380), as in step 8 of module M00001.
Step 4: 3-Phospho-D-glycerate <=> 3-Phospho-D-glyceroyl phosphate. Reaction R01512 (FDZ84_02395), as in step 7 of module M00001.
Step 5: 3-Phospho-D-glyceroyl phosphate <=> D-Glyceraldehyde 3-phosphate. Reaction R01061 (gap), as in step 6 of module M00001.
Step 6: D-Glyceraldehyde 3-phosphate <=> Glycerone phosphate. Reaction R01015 (FDZ84_02390), as in step 5 of module M00001.
Step 7: Glycerone phosphate + D-Glyceraldehyde 3-phosphate <=> D-Fructose 1,6-bisphosphate. Reaction R01068 (fbaA), as in step 4 of module M00001.
Step 8: D-Fructose 1,6-bisphosphate <=> D-Fructose 6-phosphate. D-Fructose 1,6-bisphosphate + H2O <=> D-Fructose 6-phosphate + Orthophosphate (R00762, EC 3.1.3.11). Catalysed by fructose-1,6-bisphosphatase II: glpX (FDZ84_16540).

C5 isoprenoid biosynthesis, non-mevalonate pathway (module M00096, complete in this genome)
Step 1: D-Glyceraldehyde 3-phosphate + Pyruvate <=> 1-Deoxy-D-xylulose 5-phosphate. Pyruvate + D-Glyceraldehyde 3-phosphate <=> 1-Deoxy-D-xylulose 5-phosphate + CO2 (R05636, EC 2.2.1.7). Catalysed by 1-deoxy-D-xylulose-5-phosphate synthase: dxs (FDZ84_21450).
Step 2: 1-Deoxy-D-xylulose 5-phosphate <=> 2-C-Methyl-D-erythritol 4-phosphate. 2-C-Methyl-D-erythritol 4-phosphate + NADP+ <=> 1-Deoxy-D-xylulose 5-phosphate + NADPH + H+ (R05688, EC 1.1.1.267). Catalysed by 1-deoxy-D-xylulose-5-phosphate reductoisomerase: FDZ84_04970.
Step 3: 2-C-Methyl-D-erythritol 4-phosphate <=> 4-(Cytidine 5'-diphospho)-2-C-methyl-D-erythritol. 2-C-Methyl-D-erythritol 4-phosphate + CTP <=> 4-(Cytidine 5'-diphospho)-2-C-methyl-D-erythritol + Diphosphate (R05633, EC 2.7.7.60). Catalysed by 2-C-methyl-D-erythritol 4-phosphate cytidylyltransferase: FDZ84_13985.
Step 4: 4-(Cytidine 5'-diphospho)-2-C-methyl-D-erythritol <=> 2-Phospho-4-(cytidine 5'-diphospho)-2-C-methyl-D-erythritol. 4-(Cytidine 5'-diphospho)-2-C-methyl-D-erythritol + ATP <=> 2-Phospho-4-(cytidine 5'-diphospho)-2-C-methyl-D-erythritol + ADP (R05634, EC 2.7.1.148). Catalysed by 4-diphosphocytidyl-2-C-methyl-D-erythritol kinase: FDZ84_15625.
Step 5: 2-Phospho-4-(cytidine 5'-diphospho)-2-C-methyl-D-erythritol <=> 2-C-Methyl-D-erythritol 2,4-cyclodiphosphate. 2-Phospho-4-(cytidine 5'-diphospho)-2-C-methyl-D-erythritol <=> 2-C-Methyl-D-erythritol 2,4-cyclodiphosphate + CMP (R05637, EC 4.6.1.12). Catalysed by 2-C-methyl-D-erythritol 2,4-cyclodiphosphate synthase: FDZ84_13990.
Step 6: 2-C-Methyl-D-erythritol 2,4-cyclodiphosphate <=> 1-Hydroxy-2-methyl-2-butenyl 4-diphosphate. 2-C-Methyl-D-erythritol 2,4-cyclodiphosphate + 2 Reduced ferredoxin <=> 1-Hydroxy-2-methyl-2-butenyl 4-diphosphate + H2O + 2 Oxidized ferredoxin (R08689, EC 1.17.7.1). Catalysed by (E)-4-hydroxy-3-methylbut-2-enyl-diphosphate synthase: ispG (FDZ84_04960). Alternatively: 1-Hydroxy-2-methyl-2-butenyl 4-diphosphate + H2O + Oxidized flavodoxin <=> 2-C-Methyl-D-erythritol 2,4-cyclodiphosphate + Reduced flavodoxin (R10859, EC 1.17.7.3). Catalysed by (E)-4-hydroxy-3-methylbut-2-enyl-diphosphate synthase: ispG.
Step 7: 1-Hydroxy-2-methyl-2-butenyl 4-diphosphate <=> Isopentenyl diphosphate. 1-Hydroxy-2-methyl-2-butenyl 4-diphosphate + 2 Reduced ferredoxin + 2 H+ <=> Isopentenyl diphosphate + 2 Oxidized ferredoxin + H2O (R05884, EC 1.17.7.4). Catalysed by 4-hydroxy-3-methylbut-2-en-1-yl diphosphate reductase: FDZ84_16570, ispH (FDZ84_36605).
Step 8: Isopentenyl diphosphate <=> Dimethylallyl diphosphate (R01123, EC 5.3.3.2). Catalysed by isopentenyl-diphosphate Delta-isomerase: FDZ84_01135.

Heme biosynthesis, bacteria, glutamyl-tRNA => coproporphyrin III => heme (module M00926, complete in this genome)
Step 1: L-Glutamyl-tRNA(Glu) <=> (S)-4-Amino-5-oxopentanoate. L-Glutamyl-tRNA(Glu) + NADPH + H+ <=> (S)-4-Amino-5-oxopentanoate + tRNA(Glu) + NADP+ (R04109, EC 1.2.1.70). Catalysed by glutamyl-tRNA reductase: FDZ84_09555.
Step 2: (S)-4-Amino-5-oxopentanoate <=> 5-Aminolevulinate. 5-Aminolevulinate <=> (S)-4-Amino-5-oxopentanoate (R02272, EC 5.4.3.8). Catalysed by glutamate-1-semialdehyde 2,1-aminomutase: hemL (FDZ84_09465), FDZ84_25650.
Step 3: 5-Aminolevulinate <=> Porphobilinogen. 2 5-Aminolevulinate <=> Porphobilinogen + 2 H2O (R00036, EC 4.2.1.24). Catalysed by porphobilinogen synthase: hemB (FDZ84_09505).
Step 4: Porphobilinogen <=> Hydroxymethylbilane. 4 Porphobilinogen + H2O <=> Hydroxymethylbilane + 4 Ammonia (R00084, EC 2.5.1.61). Catalysed by hydroxymethylbilane synthase: hemC (FDZ84_08660), hemC (FDZ84_09550).
Step 5: Hydroxymethylbilane <=> Uroporphyrinogen III. Hydroxymethylbilane <=> Uroporphyrinogen III + H2O (R03165, EC 4.2.1.75). Catalysed by uroporphyrinogen-III synthase: FDZ84_17065, FDZ84_31860; uroporphyrinogen III methyltransferase / synthase: FDZ84_09545.
Step 6: Uroporphyrinogen III <=> Coproporphyrinogen III. Uroporphyrinogen III <=> Coproporphyrinogen III + 4 CO2 (R03197, EC 4.1.1.37). Catalysed by uroporphyrinogen decarboxylase: hemE (FDZ84_21510).
Step 7: Coproporphyrinogen III <=> Coproporphyrin III. Coproporphyrinogen III + 3 Oxygen <=> Coproporphyrin III + 3 Hydrogen peroxide (R04178, EC 1.3.3.15). Catalysed by protoporphyrinogen/coproporphyrinogen III oxidase: hemG (FDZ84_21515), FDZ84_35575.
Step 8: Coproporphyrin III <=> Fe-coproporphyrin III. Fe-coproporphyrin III + 2 H+ <=> Coproporphyrin III + Fe2+ (R11329, EC 4.99.1.9). Catalysed by protoporphyrin/coproporphyrin ferrochelatase: FDZ84_31760.
Step 9: Fe-coproporphyrin III <=> Heme. Fe-coproporphyrin III + 2 Hydrogen peroxide <=> Heme + 2 CO2 + 4 H2O (R11522, EC 1.3.98.5). Catalysed by hydrogen peroxide-dependent heme synthase: FDZ84_21520.

Deoxyribonucleotide biosynthesis, ADP/GDP/CDP/UDP => dATP/dGTP/dCTP/dUTP (module M00053, complete in this genome)
Step 1: ADP <=> dADP. dADP + Thioredoxin disulfide + H2O <=> Thioredoxin + ADP (R02017, EC 1.17.4.1). Catalysed by ribonucleoside-diphosphate reductase alpha chain: FDZ84_18020, FDZ84_21185; ribonucleoside-diphosphate reductase beta chain: FDZ84_14680, FDZ84_18015.
Step 2: dADP <=> dATP. ATP + dADP <=> ADP + dATP (R01137, EC 2.7.4.6). Catalysed by nucleoside-diphosphate kinase: FDZ84_18780.
Step 3: New starting compound: GDP <=> dGDP. dGDP + Thioredoxin disulfide + H2O <=> GDP + Thioredoxin (R02019, EC 1.17.4.1). Catalysed by ribonucleoside-diphosphate reductase alpha chain: FDZ84_18020, FDZ84_21185; ribonucleoside-diphosphate reductase beta chain: FDZ84_14680, FDZ84_18015.
Step 4: dGDP <=> dGTP. ATP + dGDP <=> ADP + dGTP (R01857, EC 2.7.4.6). Catalysed by nucleoside-diphosphate kinase: FDZ84_18780.
Step 5: New starting compound: CDP <=> dCDP. dCDP + Thioredoxin disulfide + H2O <=> Thioredoxin + CDP (R02024, EC 1.17.4.1). Catalysed by ribonucleoside-diphosphate reductase alpha chain: FDZ84_18020, FDZ84_21185; ribonucleoside-diphosphate reductase beta chain: FDZ84_14680, FDZ84_18015.
Step 6: dCDP <=> dCTP. ATP + dCDP <=> ADP + dCTP (R02326, EC 2.7.4.6). Catalysed by nucleoside-diphosphate kinase: FDZ84_18780.
Step 7: New starting compound: UDP <=> dUDP. dUDP + Thioredoxin disulfide + H2O <=> Thioredoxin + UDP (R02018, EC 1.17.4.1). Catalysed by ribonucleoside-diphosphate reductase alpha chain: FDZ84_18020, FDZ84_21185; ribonucleoside-diphosphate reductase beta chain: FDZ84_14680, FDZ84_18015.
Step 8: dUDP <=> dUTP. ATP + dUDP <=> ADP + dUTP (R02331, EC 2.7.4.6). Catalysed by nucleoside-diphosphate kinase: FDZ84_18780.

Siroheme biosynthesis, glutamyl-tRNA => siroheme (module M00846, complete in this genome)
Step 1: L-Glutamyl-tRNA(Glu) <=> (S)-4-Amino-5-oxopentanoate. Reaction R04109 (FDZ84_09555), as in step 1 of module M00926.
Step 2: (S)-4-Amino-5-oxopentanoate <=> 5-Aminolevulinate. Reaction R02272 (hemL, FDZ84_25650), as in step 2 of module M00926.
Step 3: 5-Aminolevulinate <=> Porphobilinogen. Reaction R00036 (hemB), as in step 3 of module M00926.
Step 4: Porphobilinogen <=> Hydroxymethylbilane. Reaction R00084 (hemC), as in step 4 of module M00926.
Step 5: Hydroxymethylbilane <=> Uroporphyrinogen III. Reaction R03165 (FDZ84_17065, FDZ84_31860, FDZ84_09545), as in step 5 of module M00926.
Step 6: Uroporphyrinogen III <=> Precorrin 2. 2 S-Adenosyl-L-methionine + Uroporphyrinogen III <=> 2 S-Adenosyl-L-homocysteine + Precorrin 2 (R03194, EC 2.1.1.107). Catalysed by uroporphyrin-III C-methyltransferase / precorrin-2 dehydrogenase / sirohydrochlorin ferrochelatase: cobA (FDZ84_04710); uroporphyrinogen III methyltransferase / synthase: FDZ84_09545.
Step 7: Precorrin 2 <=> Sirohydrochlorin. Precorrin 2 + NAD+ <=> Sirohydrochlorin + NADH + H+ (R03947, EC 1.3.1.76). Catalysed by uroporphyrin-III C-methyltransferase / precorrin-2 dehydrogenase / sirohydrochlorin ferrochelatase: cobA.
Step 8: Sirohydrochlorin <=> Siroheme. Siroheme + 2 H+ <=> Fe2+ + Sirohydrochlorin (R02864, EC 4.99.1.4). Catalysed by uroporphyrin-III C-methyltransferase / precorrin-2 dehydrogenase / sirohydrochlorin ferrochelatase: cobA.

UDP-MurNAc biosynthesis, Fru-6P => UDP-MurNAc (module M00995, complete in this genome)
Step 1: D-Fructose 6-phosphate <=> D-Glucosamine 6-phosphate. L-Glutamine + D-Fructose 6-phosphate <=> L-Glutamate + D-Glucosamine 6-phosphate (R00768, EC 2.6.1.16). Catalysed by glutamine---fructose-6-phosphate transaminase (isomerizing): glmS (FDZ84_08670), FDZ84_14265.
Step 2: D-Glucosamine 6-phosphate <=> alpha-D-Glucosamine 1-phosphate. alpha-D-Glucosamine 1-phosphate <=> D-Glucosamine 6-phosphate (R02060, EC 5.4.2.10). Catalysed by phosphoglucosamine mutase: FDZ84_08705.
Step 3: alpha-D-Glucosamine 1-phosphate <=> N-Acetyl-alpha-D-glucosamine 1-phosphate. Acetyl-CoA + alpha-D-Glucosamine 1-phosphate <=> CoA + N-Acetyl-alpha-D-glucosamine 1-phosphate (R05332, EC 2.3.1.157). Catalysed by bifunctional UDP-N-acetylglucosamine pyrophosphorylase / glucosamine-1-phosphate N-acetyltransferase: glmU (FDZ84_15700).
Step 4: N-Acetyl-alpha-D-glucosamine 1-phosphate <=> UDP-N-acetyl-alpha-D-glucosamine. UTP + N-Acetyl-alpha-D-glucosamine 1-phosphate <=> Diphosphate + UDP-N-acetyl-alpha-D-glucosamine (R00416, EC 2.7.7.23). Catalysed by bifunctional UDP-N-acetylglucosamine pyrophosphorylase / glucosamine-1-phosphate N-acetyltransferase: glmU.
Step 5: UDP-N-acetyl-alpha-D-glucosamine <=> UDP-N-acetyl-3-(1-carboxyvinyl)-D-glucosamine. Phosphoenolpyruvate + UDP-N-acetyl-alpha-D-glucosamine <=> UDP-N-acetyl-3-(1-carboxyvinyl)-D-glucosamine + Orthophosphate (R00660, EC 2.5.1.7). Catalysed by UDP-N-acetylglucosamine 1-carboxyvinyltransferase: murA (FDZ84_06310).
Step 6: UDP-N-acetyl-3-(1-carboxyvinyl)-D-glucosamine <=> UDP-N-acetylmuramate. UDP-N-acetylmuramate + NAD+ <=> UDP-N-acetyl-3-(1-carboxyvinyl)-D-glucosamine + NADH + H+ (R03191, EC 1.3.1.98). Catalysed by UDP-N-acetylmuramate dehydrogenase: FDZ84_09690. Alternatively: UDP-N-acetylmuramate + NADP+ <=> UDP-N-acetyl-3-(1-carboxyvinyl)-D-glucosamine + NADPH + H+ (R03192, EC 1.3.1.98). Catalysed by UDP-N-acetylmuramate dehydrogenase: FDZ84_09690.

Glyoxylate cycle (module M00012, complete in this genome)
Step 1: Acetyl-CoA + Oxaloacetate <=> Citrate. Reaction R00351 (FDZ84_14870, FDZ84_14915), as in step 1 of module M00009.
Step 2: Citrate <=> cis-Aconitate. Reaction R01325 (acnA), as in step 2 of module M00009.
Step 3: cis-Aconitate <=> Isocitrate. Reaction R01900 (acnA), as in step 2 of module M00009.
Step 4: Isocitrate <=> Glyoxylate. Isocitrate <=> Succinate + Glyoxylate (R00479, EC 4.1.3.1). Catalysed by isocitrate/methylisocitrate lyase: aceA (FDZ84_19145).
Step 5: Acetyl-CoA + Glyoxylate <=> (S)-Malate. (S)-Malate + CoA <=> Acetyl-CoA + H2O + Glyoxylate (R00472, EC 2.3.3.9). Catalysed by malate synthase: aceB (FDZ84_08620).
Step 6: (S)-Malate <=> Oxaloacetate. Reaction R00342 (FDZ84_31370), as in step 10 of module M00009.

Threonine biosynthesis, aspartate => homoserine => threonine (module M00018, complete in this genome)
Step 1: L-Aspartate <=> 4-Phospho-L-aspartate. Reaction R00480 (FDZ84_06745, FDZ84_13315), as in step 1 of module M00016.
Step 2: 4-Phospho-L-aspartate <=> L-Aspartate 4-semialdehyde. Reaction R02291 (FDZ84_13320), as in step 2 of module M00016.
Step 3: L-Aspartate 4-semialdehyde <=> L-Homoserine. L-Homoserine + NAD+ <=> L-Aspartate 4-semialdehyde + NADH + H+ (R01773, EC 1.1.1.3). Catalysed by homoserine dehydrogenase: FDZ84_06415, FDZ84_35480. Alternatively: L-Homoserine + NADP+ <=> L-Aspartate 4-semialdehyde + NADPH + H+ (R01775, EC 1.1.1.3). Catalysed by homoserine dehydrogenase: FDZ84_06415, FDZ84_35480.
Step 4: L-Homoserine <=> O-Phospho-L-homoserine. ATP + L-Homoserine <=> ADP + O-Phospho-L-homoserine (R01771, EC 2.7.1.39). Catalysed by homoserine kinase: FDZ84_06405.
Step 5: O-Phospho-L-homoserine <=> L-Threonine. O-Phospho-L-homoserine + H2O <=> L-Threonine + Orthophosphate (R01466, EC 4.2.3.1). Catalysed by threonine synthase: FDZ84_06410, FDZ84_18995.

Lycopene biosynthesis, geranylgeranyl-PP => lycopene (module M00097, complete in this genome)
Step 1: Geranylgeranyl diphosphate <=> Prephytoene diphosphate. 2 Geranylgeranyl diphosphate <=> Diphosphate + Prephytoene diphosphate (R02065, EC 2.5.1.32). Catalysed by 15-cis-phytoene synthase: FDZ84_24075, FDZ84_30815, hpnD (FDZ84_33305).
Step 2: Prephytoene diphosphate <=> 15-cis-Phytoene. Prephytoene diphosphate <=> Diphosphate + 15-cis-Phytoene (R04218, EC 2.5.1.32). Catalysed by 15-cis-phytoene synthase: FDZ84_24075, FDZ84_30815, hpnD.
Step 3: 15-cis-Phytoene <=> 15,9'-dicis-Phytofluene. Reaction R09653. No gene is listed for this step.
Step 4: 15,9'-dicis-Phytofluene <=> 9,15,9'-tricis-zeta-Carotene. Reaction R09654. No gene is listed for this step.
Step 5: 9,15,9'-tricis-zeta-Carotene <=> 9,9'-dicis-zeta-Carotene. Reaction R09655. No gene is listed for this step.
Step 6: 9,9'-dicis-zeta-Carotene <=> 7,9,9'-tricis-Neurosporene. Reaction R09656. No gene is listed for this step.
Step 7: 7,9,9'-tricis-Neurosporene <=> 7,9,7',9'-tetracis-Lycopene. Reaction R09658. No gene is listed for this step.
Step 8: 7,9,7',9'-tetracis-Lycopene <=> Lycopene. Reaction R07512. No gene is listed for this step.
Step 9: From the product of step 2: 15-cis-Phytoene <=> all-trans-Phytofluene. 15-cis-Phytoene + Acceptor <=> all-trans-Phytofluene + Reduced acceptor (R09692, EC 1.3.99.28, 1.3.99.29, 1.3.99.31). Catalysed by phytoene desaturase: crtI (FDZ84_21010), crtI (FDZ84_24080).
Step 10: all-trans-Phytofluene <=> all-trans-zeta-Carotene. all-trans-Phytofluene + Acceptor <=> all-trans-zeta-Carotene + Reduced acceptor (R04787, EC 1.3.99.28, 1.3.99.29, 1.3.99.31). Catalysed by phytoene desaturase: crtI.
Step 11: all-trans-zeta-Carotene <=> all-trans-Neurosporene. all-trans-zeta-Carotene + Reduced acceptor + Oxygen <=> all-trans-Neurosporene + 2 H2O + Acceptor (R04798, EC 1.3.99.26, 1.3.99.28, 1.3.99.31). Catalysed by phytoene desaturase: crtI.
Step 12: all-trans-Neurosporene <=> Lycopene. all-trans-Neurosporene + Reduced acceptor + Oxygen <=> Lycopene + Acceptor + 2 H2O (R04800, EC 1.3.99.26, 1.3.99.31). Catalysed by phytoene desaturase: crtI.

Pyrimidine deoxyribonucleotide biosynthesis, UDP => dTTP (module M00938, complete in this genome)
Step 1: UDP <=> dUDP. Reaction R02018 (FDZ84_18020, FDZ84_21185, FDZ84_14680, FDZ84_18015), as in step 7 of module M00053.
Step 2: dUDP <=> dUTP. Reaction R02331 (FDZ84_18780), as in step 8 of module M00053.
Step 3: dUTP <=> dUMP. dUTP + H2O <=> dUMP + Diphosphate (R02100, EC 3.6.1.23). Catalysed by dUTP diphosphatase: FDZ84_21405.
Step 4: dUMP <=> dTMP. 5,10-Methylenetetrahydrofolate + dUMP + NADPH + H+ <=> Tetrahydrofolate + dTMP + NADP+ (R06613, EC 2.1.1.148). Catalysed by thymidylate synthase (FAD): FDZ84_04515.
Step 5: dTMP <=> dTDP. ATP + dTMP <=> ADP + dTDP (R02094, EC 2.7.4.9). Catalysed by dTMP kinase: FDZ84_07135, FDZ84_29450, FDZ84_29465.
Step 6: dTDP <=> dTTP. ATP + dTDP <=> ADP + dTTP (R02093, EC 2.7.4.6). Catalysed by nucleoside-diphosphate kinase: FDZ84_18780.

Betaine degradation, bacteria, betaine => pyruvate (module M00975, complete in this genome)
Step 1: Betaine <=> N,N-Dimethylglycine. Betaine + NADH + H+ + Oxygen <=> N,N-Dimethylglycine + NAD+ + Formaldehyde + H2O (R13016, EC 1.14.13.251). Catalysed by glycine betaine monooxygenase A: FDZ84_30130; glycine betaine monooxygenase B: FDZ84_30125.
Step 2: N,N-Dimethylglycine <=> Sarcosine. N,N-Dimethylglycine + Tetrahydrofolate + Oxygen <=> Sarcosine + 5,10-Methylenetetrahydrofolate + Hydrogen peroxide (R01564, EC 1.5.3.10). Catalysed by dimethylglycine oxidase: FDZ84_03475, FDZ84_32380.
Step 3: Sarcosine <=> Glycine. Sarcosine + H2O + Oxygen <=> Glycine + Formaldehyde + Hydrogen peroxide (R00610, EC 1.5.3.1). Catalysed by sarcosine oxidase: solA (FDZ84_24480), solA (FDZ84_26310), FDZ84_26330; sarcosine oxidase, subunit alpha: FDZ84_03455, FDZ84_32390; sarcosine oxidase, subunit beta: FDZ84_03465, FDZ84_32400; sarcosine oxidase, subunit delta: FDZ84_03460, FDZ84_32395; sarcosine oxidase, subunit gamma: FDZ84_03450, FDZ84_32385. Alternatively: Sarcosine + Tetrahydrofolate + Oxygen <=> Glycine + 5,10-Methylenetetrahydrofolate + Hydrogen peroxide (R12967, EC 1.5.3.24). Catalysed by sarcosine oxidase, subunit alpha: FDZ84_03455, FDZ84_32390; sarcosine oxidase, subunit beta: FDZ84_03465, FDZ84_32400; sarcosine oxidase, subunit delta: FDZ84_03460, FDZ84_32395; sarcosine oxidase, subunit gamma: FDZ84_03450, FDZ84_32385.
Step 4: Glycine <=> L-Serine. 5,10-Methylenetetrahydrofolate + Glycine + H2O <=> Tetrahydrofolate + L-Serine (R00945, EC 2.1.2.1). Catalysed by glycine hydroxymethyltransferase: FDZ84_03765.
Step 5: L-Serine <=> Pyruvate. L-Serine <=> Pyruvate + Ammonia (R00220, EC 4.3.1.17, 4.3.1.19). Catalysed by L-serine dehydratase: FDZ84_06830; threonine dehydratase: FDZ84_16420, FDZ84_32520, ilvA (FDZ84_33225).

Adenine ribonucleotide degradation, AMP => Urate (module M00958, complete in this genome)
Step 1: AMP <=> IMP. Reaction R00181. No gene is listed for this step.
Step 2: IMP <=> Inosine. IMP + H2O <=> Inosine + Orthophosphate (R01126, EC 3.1.3.5). Catalysed by 5'-nucleotidase: FDZ84_13325; 5'-nucleotidase: FDZ84_14660.
Step 3: From the substrate of step 1: AMP <=> Adenosine. AMP + H2O <=> Adenosine + Orthophosphate (R00183, EC 3.1.3.5). Catalysed by 5'-nucleotidase: FDZ84_13325; 5'-nucleotidase: FDZ84_14660.
Step 4: Adenosine <=> Inosine. Adenosine + H2O <=> Inosine + Ammonia (R01560, EC 3.5.4.4). Catalysed by adenosine deaminase: FDZ84_07840; purine-nucleoside/S-methyl-5'-thioadenosine phosphorylase / adenosine deaminase: pgeF (FDZ84_04180).
Step 5: Inosine <=> Hypoxanthine. Inosine + Orthophosphate <=> Hypoxanthine + alpha-D-Ribose 1-phosphate (R01863, EC 2.4.2.1). Catalysed by purine-nucleoside phosphorylase: FDZ84_07695; purine-nucleoside/S-methyl-5'-thioadenosine phosphorylase / adenosine deaminase: pgeF.
Step 6: Hypoxanthine <=> Xanthine. Hypoxanthine + NAD+ + H2O <=> Xanthine + NADH + H+ (R01768, EC 1.17.1.4). Catalysed by xanthine dehydrogenase YagR molybdenum-binding subunit: FDZ84_00260, FDZ84_36635; xanthine dehydrogenase YagS FAD-binding subunit: FDZ84_00265, FDZ84_36640; xanthine dehydrogenase YagT iron-sulfur-binding subunit: FDZ84_36645.
Step 7: Xanthine <=> Urate. Xanthine + NAD+ + H2O <=> Urate + NADH + H+ (R02103, EC 1.17.1.4). Catalysed by xanthine dehydrogenase YagR molybdenum-binding subunit: FDZ84_00260, FDZ84_36635; xanthine dehydrogenase YagS FAD-binding subunit: FDZ84_00265, FDZ84_36640; xanthine dehydrogenase YagT iron-sulfur-binding subunit: FDZ84_36645.

Ornithine-ammonia cycle (module M00978, complete in this genome)
Step 1: Ammonia <=> L-Glutamine. ATP + L-Glutamate + Ammonia <=> ADP + Orthophosphate + L-Glutamine (R00253, EC 6.3.1.2). Catalysed by glutamine synthetase: FDZ84_00810, glnA (FDZ84_20605), glnA (FDZ84_20650), FDZ84_25455, FDZ84_25665, FDZ84_33585, glnA (FDZ84_37025).
Step 2: L-Glutamine <=> Carbamoyl phosphate. 2 ATP + L-Glutamine + HCO3- + H2O <=> 2 ADP + Orthophosphate + L-Glutamate + Carbamoyl phosphate (R00575, EC 6.3.5.5). Catalysed by carbamoyl-phosphate synthase large subunit: carB (FDZ84_02720), FDZ84_35075; carbamoyl-phosphate synthase small subunit: carA (FDZ84_02725).
Step 3: Carbamoyl phosphate <=> L-Citrulline. Carbamoyl phosphate + L-Ornithine <=> Orthophosphate + L-Citrulline (R01398, EC 2.1.3.3). Catalysed by ornithine carbamoyltransferase: argF (FDZ84_01375).
Step 4: L-Citrulline <=> N-(L-Arginino)succinate. ATP + L-Citrulline + L-Aspartate <=> AMP + Diphosphate + N-(L-Arginino)succinate (R01954, EC 6.3.4.5). Catalysed by argininosuccinate synthase: argG (FDZ84_36785).
Step 5: N-(L-Arginino)succinate <=> L-Arginine. N-(L-Arginino)succinate <=> Fumarate + L-Arginine (R01086, EC 4.3.2.1). Catalysed by argininosuccinate lyase: argH (FDZ84_01365), FDZ84_35360.
Step 6: L-Arginine <=> CO2 + Ammonia. L-Arginine + 2 H2O <=> L-Ornithine + CO2 + 2 Ammonia (R13308, EC 3.5.3.27). Catalysed by arginine dihydrolase: FDZ84_09210.

Ornithine biosynthesis, glutamate => ornithine (module M00028, complete in this genome)
Step 1: L-Glutamate <=> N-Acetyl-L-glutamate. Acetyl-CoA + L-Glutamate <=> CoA + N-Acetyl-L-glutamate (R00259, EC 2.3.1.1). Catalysed by amino-acid N-acetyltransferase: FDZ84_04425; glutamate N-acetyltransferase / amino-acid N-acetyltransferase: argJ (FDZ84_01390).
Step 2: N-Acetyl-L-glutamate <=> N-Acetyl-L-glutamate 5-phosphate. ATP + N-Acetyl-L-glutamate <=> ADP + N-Acetyl-L-glutamate 5-phosphate (R02649, EC 2.7.2.8). Catalysed by acetylglutamate kinase: argB (FDZ84_01385).
Step 3: N-Acetyl-L-glutamate 5-phosphate <=> N-Acetyl-L-glutamate 5-semialdehyde. N-Acetyl-L-glutamate 5-semialdehyde + Orthophosphate + NADP+ <=> N-Acetyl-L-glutamate 5-phosphate + NADPH + H+ (R03443, EC 1.2.1.38). Catalysed by N-acetyl-gamma-glutamyl-phosphate reductase: FDZ84_01400.
Step 4: N-Acetyl-L-glutamate 5-semialdehyde <=> N-Acetylornithine. N-Acetylornithine + 2-Oxoglutarate <=> N-Acetyl-L-glutamate 5-semialdehyde + L-Glutamate (R02283, EC 2.6.1.11). Catalysed by acetylornithine/N-succinyldiaminopimelate aminotransferase: FDZ84_01380.
Step 5: N-Acetylornithine <=> L-Ornithine. N-Acetylornithine + L-Glutamate <=> L-Ornithine + N-Acetyl-L-glutamate (R02282, EC 2.3.1.35). Catalysed by glutamate N-acetyltransferase / amino-acid N-acetyltransferase: argJ.

Guanine ribonucleotide biosynthesis, IMP => GDP,GTP (module M00050, complete in this genome)
Step 1: IMP <=> Xanthosine 5'-phosphate. IMP + NAD+ + H2O <=> Xanthosine 5'-phosphate + NADH + H+ (R01130, EC 1.1.1.205). Catalysed by IMP dehydrogenase: FDZ84_08450, guaB (FDZ84_08455).
Step 2: Xanthosine 5'-phosphate <=> GMP. ATP + Xanthosine 5'-phosphate + Ammonia <=> AMP + Diphosphate + GMP (R01230, EC 6.3.5.2). Catalysed by GMP synthase (glutamine-hydrolysing): guaA (FDZ84_08430), FDZ84_25450. Alternatively: ATP + Xanthosine 5'-phosphate + L-Glutamine + H2O <=> AMP + Diphosphate + GMP + L-Glutamate (R01231, EC 6.3.5.2). Catalysed by GMP synthase (glutamine-hydrolysing): guaA, FDZ84_25450.
Step 3: GMP <=> GDP. ATP + GMP <=> ADP + GDP (R00332, EC 2.7.4.8). Catalysed by guanylate kinase: FDZ84_02610.
Step 4: GDP <=> GTP. ATP + GDP <=> ADP + GTP (R00330, EC 2.7.4.6). Catalysed by nucleoside-diphosphate kinase: FDZ84_18780.

Pyrimidine ribonucleotide biosynthesis, UMP => UDP/UTP,CDP/CTP (module M00052, complete in this genome)
Step 1: UMP <=> UDP. ATP + UMP <=> ADP + UDP (R00158, EC 2.7.4.22). Catalysed by uridylate kinase: FDZ84_05105.
Step 2: UDP <=> UTP. ATP + UDP <=> ADP + UTP (R00156, EC 2.7.4.6). Catalysed by nucleoside-diphosphate kinase: FDZ84_18780.
Step 3: UTP <=> CTP. ATP + UTP + Ammonia <=> ADP + Orthophosphate + CTP (R00571, EC 6.3.4.2). Catalysed by CTP synthase: FDZ84_01285. Alternatively: ATP + UTP + L-Glutamine + H2O <=> ADP + Orthophosphate + CTP + L-Glutamate (R00573, EC 6.3.4.2). Catalysed by CTP synthase: FDZ84_01285.
Step 4: CTP <=> CDP. ATP + CDP <=> ADP + CTP (R00570, EC 2.7.4.6). Catalysed by nucleoside-diphosphate kinase: FDZ84_18780.

Ectoine biosynthesis, aspartate => ectoine (module M00033, complete in this genome)
Step 1: L-Aspartate <=> 4-Phospho-L-aspartate. Reaction R00480 (FDZ84_06745, FDZ84_13315), as in step 1 of module M00016.
Step 2: 4-Phospho-L-aspartate <=> L-Aspartate 4-semialdehyde. Reaction R02291 (FDZ84_13320), as in step 2 of module M00016.
Step 3: L-Aspartate 4-semialdehyde <=> L-2,4-Diaminobutanoate. L-Glutamate + L-Aspartate 4-semialdehyde <=> 2-Oxoglutarate + L-2,4-Diaminobutanoate (R06977, EC 2.6.1.76). Catalysed by diaminobutyrate-2-oxoglutarate transaminase: ectB (FDZ84_14095).
Step 4: L-2,4-Diaminobutanoate <=> N(gamma)-Acetyldiaminobutyrate. L-2,4-Diaminobutanoate + Acetyl-CoA <=> N(gamma)-Acetyldiaminobutyrate + CoA (R06978, EC 2.3.1.178). Catalysed by L-2,4-diaminobutyric acid acetyltransferase: ectA (FDZ84_14100).
Step 5: N(gamma)-Acetyldiaminobutyrate <=> Ectoine. N(gamma)-Acetyldiaminobutyrate <=> H2O + Ectoine (R06979, EC 4.2.1.108). Catalysed by L-ectoine synthase: FDZ84_14090.

NAD biosynthesis, aspartate => quinolinate => NAD (module M00115, complete in this genome)
Step 1: L-Aspartate <=> Iminoaspartate. L-Aspartate + Oxygen <=> Iminoaspartate + Hydrogen peroxide (R00481, EC 1.4.3.16). Catalysed by L-aspartate oxidase: FDZ84_04065.
Step 2: Iminoaspartate <=> Quinolinate. Quinolinate + 2 H2O + Orthophosphate <=> Iminoaspartate + Glycerone phosphate (R04292, EC 2.5.1.72). Catalysed by quinolinate synthase: nadA (FDZ84_04070).
Step 3: Quinolinate <=> Nicotinate D-ribonucleotide. Nicotinate D-ribonucleotide + Diphosphate + CO2 <=> Quinolinate + 5-Phospho-alpha-D-ribose 1-diphosphate (R03348, EC 2.4.2.19). Catalysed by nicotinate-nucleotide pyrophosphorylase (carboxylating): FDZ84_04060.
Step 4: Nicotinate D-ribonucleotide <=> Deamino-NAD+. ATP + Nicotinate D-ribonucleotide <=> Diphosphate + Deamino-NAD+ (R03005, EC 2.7.7.18). Catalysed by nicotinate-nucleotide adenylyltransferase: FDZ84_18920.
Step 5: Deamino-NAD+ <=> NAD+. ATP + Deamino-NAD+ + L-Glutamine + H2O <=> AMP + Diphosphate + NAD+ + L-Glutamate (R00257, EC 6.3.5.1). Catalysed by NAD+ synthase (glutamine-hydrolysing): FDZ84_20595.

Coenzyme A biosynthesis, pantothenate => CoA (module M00120, complete in this genome)
Step 1: Pantothenate <=> D-4'-Phosphopantothenate. ATP + Pantothenate <=> ADP + D-4'-Phosphopantothenate (R03018, EC 2.7.1.33). Catalysed by type I pantothenate kinase: FDZ84_03175; type III pantothenate kinase: FDZ84_13880.
Step 2: D-4'-Phosphopantothenate <=> (R)-4'-Phosphopantothenoyl-L-cysteine. CTP + D-4'-Phosphopantothenate + L-Cysteine <=> CMP + Diphosphate + (R)-4'-Phosphopantothenoyl-L-cysteine (R04231, EC 6.3.2.5). Catalysed by phosphopantothenoylcysteine decarboxylase / phosphopantothenate---cysteine ligase: coaBC (FDZ84_02600).
Step 3: (R)-4'-Phosphopantothenoyl-L-cysteine <=> Pantetheine 4'-phosphate. (R)-4'-Phosphopantothenoyl-L-cysteine <=> Pantetheine 4'-phosphate + CO2 (R03269, EC 4.1.1.36). Catalysed by phosphopantothenoylcysteine decarboxylase / phosphopantothenate---cysteine ligase: coaBC.
Step 4: Pantetheine 4'-phosphate <=> Dephospho-CoA. ATP + Pantetheine 4'-phosphate <=> Diphosphate + Dephospho-CoA (R03035, EC 2.7.7.3). Catalysed by pantetheine-phosphate adenylyltransferase: coaD (FDZ84_05550).
Step 5: Dephospho-CoA <=> CoA. ATP + Dephospho-CoA <=> ADP + CoA (R00130, EC 2.7.1.24). Catalysed by dephospho-CoA kinase: FDZ84_22460.

Biotin biosynthesis, pimeloyl-ACP/CoA => biotin (module M00123, complete in this genome)
Step 1: Pimeloyl-[acyl-carrier protein] <=> 8-Amino-7-oxononanoate. Pimeloyl-[acyl-carrier protein] + L-Alanine <=> 8-Amino-7-oxononanoate + Acyl-carrier protein + CO2 (R10124, EC 2.3.1.47). Catalysed by 8-amino-7-oxononanoate synthase: FDZ84_27005.
Step 2: New starting compound: Pimeloyl-CoA <=> 8-Amino-7-oxononanoate. Pimeloyl-CoA + L-Alanine <=> 8-Amino-7-oxononanoate + CoA + CO2 (R03210, EC 2.3.1.47). Catalysed by 8-amino-7-oxononanoate synthase: FDZ84_27005.
Step 3: 8-Amino-7-oxononanoate <=> 7,8-Diaminononanoate. S-Adenosyl-L-methionine + 8-Amino-7-oxononanoate <=> S-Adenosyl-4-methylthio-2-oxobutanoate + 7,8-Diaminononanoate (R03231, EC 2.6.1.62). Catalysed by adenosylmethionine---8-amino-7-oxononanoate aminotransferase: FDZ84_27010.
Step 4: 7,8-Diaminononanoate <=> Dethiobiotin. ATP + 7,8-Diaminononanoate + CO2 <=> ADP + Orthophosphate + Dethiobiotin (R03182, EC 6.3.3.3). Catalysed by dethiobiotin synthetase: bioD (FDZ84_27000).
Step 5: Dethiobiotin <=> Biotin. Dethiobiotin + Sulfur donor + 2 S-Adenosyl-L-methionine + 2 e- + 2 H+ <=> Biotin + 2 L-Methionine + 2 5'-Deoxyadenosine (R01078, EC 2.8.1.6). Catalysed by biotin synthase: bioB (FDZ84_27015).

Galactofuranan biosynthesis, decaprenyl phosphate + UDP-GlcNAc (+ dTDP-Rha/UDP-Galf) => GL-5 (module M00888, complete in this genome)
Step 1: Decaprenol phosphate + UDP-N-acetyl-D-glucosamine <=> GlcNAc-pyrophosphoryldecaprenol. UDP-N-acetyl-D-glucosamine + Decaprenol phosphate <=> UMP + GlcNAc-pyrophosphoryldecaprenol (R12075, EC 2.7.8.35). Catalysed by UDP-GlcNAc:undecaprenyl-phosphate/decaprenyl-phosphate GlcNAc-1-phosphate transferase: FDZ84_06370.
Step 2: GlcNAc-pyrophosphoryldecaprenol + dTDP-L-rhamnose <=> Rhamnosyl-N-acetyl-glucosaminyl-decaprenyl diphosphate. dTDP-L-rhamnose + GlcNAc-pyrophosphoryldecaprenol <=> dTDP + Rhamnosyl-N-acetyl-glucosaminyl-decaprenyl diphosphate (R12077, EC 2.4.1.289). Catalysed by N-acetylglucosaminyl-diphospho-decaprenol L-rhamnosyltransferase: FDZ84_07235.
